Phenylalanine metabolism in an organism or community that the file does not name
Subsystem of SRR9220787.asm1 (Gibbons-Lab/2021_microbiome_course_data), a genome-scale metabolic model of an organism or community that the file does not name. It holds 4 reactions and 8 genes.
The model file names no subsystems; reactions are grouped by the subsystem or pathway that their identifiers have in BiGG, VMH, KEGG or MetaCyc, so a group may be only a fragment of its pathway.

reaction | equation | compartment | EC | gene rule | PMID
Phenethylamine oxidase | H2O + O2 + Phenethylamine → Hydrogen peroxide + Ammonium + Phenylacetaldehyde | cytosol | 1.4.3.21, 1.4.3.22, 1.4.3.4, 1.4.3.6 | k141_137_19 | -
Phenylacetyl-CoA oxygenase/reductase | Hydrogen + O2 + Phenylacetyl-CoA → 1,2-Dihydroxy-1,2-dihydrophenylacetyl-CoA | cytosol | - | k141_7_2 and k141_7_3 and k141_7_4 and k141_7_5 and k141_7_6 | -
D Amino acid dehydrogenase  phe D | FAD + H2O + D-phenylalanine + 2 H+ → FADH2 + Ammonium + Phenylpyruvate | cytosol | - | k141_69_4 | -
Phenylpyruvate:oxygen oxidoreductase (hydroxylating,decarboxylating) | O2 + Phenylpyruvate → 2-Hydroxyphenylacetate + CO2 | cytosol | 1.13.11.27 | k141_184_12 | -

Genes: k141_137_19, k141_7_2, k141_7_3, k141_7_4, k141_7_5, k141_7_6, k141_69_4, k141_184_12